One subsystem of Path2Models BMID000000142073, a genome-scale metabolic model of Lactococcus lactis subsp. cremoris (strain NZ9000): 10 reactions and 10 genes.
The model assigns no subsystems; reactions are grouped by the KEGG pathway of their KEGG reaction, so a group may be only a fragment of its pathway. Arrows are two-way because the pipeline did not curate directions.

- ATP + 5-phosphoribosyl diphosphate <-> diphosphate(3-) + 1-(5-phospho-D-ribosyl)-ATP in the intracellular. 1-(5-phospho-D-ribosyl)-ATP:diphosphate phospho-alpha-D-ribosyl-transferase (EC 2.4.2.17), encoded by LLNZ_06695 or LLNZ_06705.
- H(+) + diphosphate(3-) + 1-(5-phosphoribosyl)-5'-AMP <-> 1-(5-phospho-D-ribosyl)-ATP + H2O in the intracellular. Phosphoribosyl-ATP pyrophosphohydrolase (EC 3.6.1.31), encoded by LLNZ_06660.
- 3-(imidazol-4-yl)-2-oxopropyl phosphate(2-) + L-glutamate <-> L-histidinol phosphate(1-) + 2-oxoglutarate in the intracellular. 5-Amino-2-oxopentanoate:2-oxoglutarate aminotransferase (EC 2.6.1.9), encoded by LLNZ_06710.
- L-histidinol(1+) + phosphate <-> L-histidinol phosphate(1-) + H2O in the intracellular. L-Histidinol-phosphate phosphohydrolase (EC 3.1.3.15), encoded by LLNZ_06655.
- 3-(imidazol-4-yl)-2-oxopropyl phosphate(2-) + H2O <-> D-erythro-1-(imidazol-4-yl)glycerol 3-phosphate(2-) in the intracellular. D-erythro-1-(Imidazol-4-yl)glycerol 3-phosphate hydro-lyase (EC 4.2.1.19), encoded by LLNZ_06685.
- H(+) + D-erythro-1-(imidazol-4-yl)glycerol 3-phosphate(2-) + 5-amino-1-(5-phospho-D-ribosyl)imidazole-4-carboxamide(2-) + L-glutamate <-> 5-[(5-phospho-1-deoxy-D-ribulos-1-ylimino)methylamino]-1-(5-phospho-D-ribosyl)imidazole-4-carboxamide + L-glutamine zwitterion in the intracellular. R04558 (EC 2.4.2.-, 4.1.3.-), encoded by LLNZ_06665 or LLNZ_06675.
- 1-(5-phospho-D-ribosyl)-5-[(5-phospho-D-ribosylamino)methylideneamino]imidazole-4-carboxamide(4-) <-> 5-[(5-phospho-1-deoxy-D-ribulos-1-ylimino)methylamino]-1-(5-phospho-D-ribosyl)imidazole-4-carboxamide in the intracellular. N-(5'-Phospho-D-ribosylformimino)-5-amino-1- (5''-phospho-D-ribosyl)-4-imidazolecarboxamide ketol-isomerase (EC 5.3.1.16), encoded by LLNZ_06670.
- 1-(5-phospho-D-ribosyl)-5-[(5-phospho-D-ribosylamino)methylideneamino]imidazole-4-carboxamide(4-) <-> 1-(5-phosphoribosyl)-5'-AMP + H2O in the intracellular. 1-(5-phospho-D-ribosyl)-AMP 1,6-hydrolase (EC 3.5.4.19), encoded by LLNZ_06660.
- H2O + L-histidinal + NAD(+) <-> 2 H(+) + NADH(2-) + L-histidine zwitterion in the intracellular. L-histidinal:NAD+ oxidoreductase (EC 1.1.1.23), encoded by LLNZ_06690.
- H(+) + NADH(2-) + L-histidinal <-> L-histidinol(1+) + NAD(+) in the intracellular. L-Histidinol:NAD+ oxidoreductase (EC 1.1.1.23), encoded by LLNZ_06690.

Subsystem: Histidine metabolism